# Cardiolipin Biosynthesis CL(18:2(9Z,12Z)/22:5(7Z,10Z,13Z,16Z,19Z)/20:3(11Z,14Z,17Z)/22:5(7Z,10Z,13Z,16Z,19Z)) (SMP0218783)

Organism: Homo sapiens
Category: Metabolic

## Description
Cardiolipin (CL) is an important component of the inner mitochondrial membrane where it constitutes about 20% of the total lipid composition. It is essential for the optimal function of numerous enzymes that are involved in mitochondrial energy metabolism (Wikipedia). Cardiolipin biosynthesis occurs mainly in the mitochondria, but there also exists an alternative synthesis route for CDP-diacylglycerol that takes place in the endoplasmic reticulum. This second route may supplement this pathway. All membrane-localized enzymes are coloured dark green in the image. First, dihydroxyacetone phosphate (or glycerone phosphate) from glycolysis is used by the cytosolic enzyme glycerol-3-phosphate dehydrogenase [NAD(+)] to synthesize sn-glycerol 3-phosphate. Second, the mitochondrial outer membrane enzyme glycerol-3-phosphate acyltransferase esterifies an acyl-group to the sn-1 position of sn-glycerol 3-phosphate to form 1-acyl-sn-glycerol 3-phosphate (lysophosphatidic acid or LPA). Third, the enzyme 1-acyl-sn-glycerol-3-phosphate acyltransferase converts LPA into phosphatidic acid (PA or 1,2-diacyl-sn-glycerol 3-phosphate) by esterifying an acyl-group to the sn-2 position of the glycerol backbone. PA is then transferred to the inner mitochondrial membrane to continue cardiolipin synthesis. Fourth, magnesium-dependent phosphatidate cytidylyltransferase catalyzes the conversion of PA into CDP-diacylglycerol. Fifth, CDP-diacylglycerol--glycerol-3-phosphate 3-phosphatidyltransferase synthesizes phosphatidylglycerophosphate (PGP). Sixth, phosphatidylglycerophosphatase and protein-tyrosine phosphatase dephosphorylates PGP to form phosphatidylglycerol (PG). Last, cardiolipin synthase catalyzes the synthesis of cardiolipin by transferring a phosphatidyl group from a second CDP-diacylglycerol to PG. It requires a divalent metal cation cofactor.

## References
PMID 16678169, PMID 21173190, PMID 22409430, PMID 16460752, PMID 24549054, PMID 7772607, PMID 14702039, PMID 17974005